Pyrimidine metabolism in an organism or community that the file does not name
Subsystem of SRR9274800.asm1 (Gibbons-Lab/2021_microbiome_course_data), a genome-scale metabolic model of an organism or community that the file does not name. It holds 5 reactions and 3 genes.
The model file names no subsystems; reactions are grouped by the subsystem or pathway that their identifiers have in BiGG, VMH, KEGG or MetaCyc, so a group may be only a fragment of its pathway.

1. DCMP deaminase, EC 3.5.4.12
   DCMP + H2O + H+ -> DUMP + Ammonium  (cytosol)

2. DCTP deaminase, EC 3.5.4.13
   CTP + H2O + H+ -> Ammonium + UTP  (cytosol)
   Genes: k141_12_15

3. RNTR4_2
   Reduced FMN + UTP -> DUTP + FMN C17H19N4O9P + H2O  (cytosol)
   Genes: k141_16_11

4. Pyruvate kinase(5), EC 2.7.1.40
   H+ + IDP + Phosphoenolpyruvate -> ITP + Pyruvate  (cytosol)
   Genes: k141_63_185

5. RNTR3_2
   CTP + Reduced FMN -> DCTP + FMN C17H19N4O9P + H2O  (cytosol)
   Genes: k141_16_11

Genes: k141_12_15, k141_63_185, k141_16_11